Citric acid cycle in Enterococcus faecium UAA951
Subsystem of AGORA2 Enterococcus faecium UAA951, a genome-scale metabolic model of Enterococcus faecium UAA951, version 2.01. It holds 7 reactions and 6 genes.

1. Malate Dehydrogenase (MDH), EC 1.1.1.299, 1.1.1.37
   L-malate + Nicotinamide adenine dinucleotide <-> proton + Nicotinamide adenine dinucleotide - reduced + Oxaloacetate  (cytosol)
   Genes: 1158543.3.1344_38.peg or 1158543.3.949_38.peg

2. phosphoenolpyruvate carboxykinase (PPCKr), EC 4.1.1.49
   ATP + Oxaloacetate <-> ADP + Carbon dioxide + Phosphoenolpyruvate  (cytosol)
   Genes: U9I_RS14390

3. malic enzyme (NAD) (ME1), EC 1.1.1.38
   L-malate + Nicotinamide adenine dinucleotide -> Carbon dioxide + Nicotinamide adenine dinucleotide - reduced + Pyruvate  (cytosol)
   Genes: U9I_RS11295

4. fumarate reductase (FRD2), EC 1.3.99.1
   Fumarate + Menaquinol 8 -> Menaquinone 8 + Succinate  (cytosol)
   Genes: 1158543.3.2493_22.peg

5. succinate dehydrogenase (SUCD1), EC 1.3.5.2
   Flavin adenine dinucleotide oxidized + Succinate <-> Flavin adenine dinucleotide reduced + Fumarate  (cytosol)
   Genes: U9I_RS13515

6. fumarate reductase (FRD3), EC 1.3.99.1
   2-Demethylmenaquinol 8 + Fumarate -> 2-Demethylmenaquinone 8 + Succinate  (cytosol)
   Genes: 1158543.3.2493_22.peg

7. fumarate reductase (FRD7), EC 1.3.99.1
   Fumarate + Ubiquinol-8 -> Ubiquinone-8 + Succinate  (cytosol)

Genes: 1158543.3.2493_22.peg, 1158543.3.1344_38.peg, 1158543.3.949_38.peg, U9I_RS11295, U9I_RS14390, U9I_RS13515